One subsystem of iCTH669 (maranasgroup/ctRBA), a genome-scale metabolic model of an organism or community that the file does not name: 4 reactions and 7 genes.
The model file names no subsystems; reactions are grouped by the subsystem or pathway that their identifiers have in BiGG, VMH, KEGG or MetaCyc, so a group may be only a fragment of its pathway.

- MurAcoyl L Ala D gamma Glu L Lys D Ala D Ala diphospho undecaprenol c + UDP N acetylglucosamine c -> Undecaprenyl diphospho N acetylmuramoyl N acetylglucosamine L alanyl gamma D glutamyl L lysyl D alanyl D alanine c + UDP_c + H plus c in the cytosol. UDP-N-acetylglucosamine-N-acetylmuramyl-(pentapeptide)pyrophosphoryl-undecaprenol N-acetylglucosamine transferase (EC 2.4.1.227), encoded by GenBank_UDP__N__acetylglucosamine____N__acetylmuramyl__pentapeptide_pyrophosphoryl__undecaprenol_N__acetylglucosamine_transferase_Clo1313_1244.
- ATP_c + NH3_c + Undecaprenyl diphospho N acetylmuramoyl N acetylglucosamine L alanyl gamma D glutamyl L lysyl D alanyl D alanine c -> ADP_c + H plus c + Phosphate_c + Undecaprenyl diphospho N acetylmuramoyl N acetylglucosamine L alanyl D isoglutaminyl L lysyl D alanyl D alanine c in the cytosol. Glutamine synthetase (uaaGgla) (EC 6.3.5.-, 6.3.1.2), encoded by GenBank_glutamine_synthetase_catalytic_region_Clo1313_1357 or GenBank_glutamine_synthetase,_type_I_Clo1313_2031 or GenBank_glutamine_synthetase_catalytic_region_Clo1313_2038 or GenBank_glutamine_synthetase_catalytic_region_Clo1313_2303.
- ATP_c + L Lysine c + UDP N acetylmuramoyl L alanyl D glutamate c -> ADP_c + H plus c + Phosphate_c + UDP N acetylmuramoyl L alanyl gamma D glutamyl L lysine c in the cytosol. UDP-N-acetylmuramoyl-L-alanyl-D-glutamyl-L-lysine synthetase (gamma-glutamate) (EC 6.3.2.7), encoded by GPR_unknown.
- ATP_c + Ala Ala c + UDP N acetylmuramoyl L alanyl gamma D glutamyl L lysine c -> ADP_c + H plus c + Phosphate_c + UDPMurAcoyl L Ala D gamma Glu L Lys D Ala D Ala c in the cytosol. UDP-N-acetylmuramoyl-L-alanyl-D-glutamyl-L-lysyl-D-alanyl-D-alanine synthetase (gamma-glutamate) (EC 6.3.2.10), encoded by GenBank_UDP__N__acetylmuramoylalanyl__D__glutamyl__2,6__diaminopimelate/D__alanyl__D__alanyl_ligase_Clo1313_1241.

Genes: GenBank_UDP__N__acetylmuramoylalanyl__D__glutamyl__2,6__diaminopimelate/D__alanyl__D__alanyl_ligase_Clo1313_1241, GenBank_UDP__N__acetylglucosamine____N__acetylmuramyl__pentapeptide_pyrophosphoryl__undecaprenol_N__acetylglucosamine_transferase_Clo1313_1244, GPR_unknown, GenBank_glutamine_synthetase_catalytic_region_Clo1313_1357, GenBank_glutamine_synthetase,_type_I_Clo1313_2031, GenBank_glutamine_synthetase_catalytic_region_Clo1313_2038, GenBank_glutamine_synthetase_catalytic_region_Clo1313_2303

Subsystem: Peptidoglycan Metabolism